# Biosynthesis of nucleotide sugars - Pseudomonas fuscovaginae
KEGG pathway pfuv01250
Organism: Pseudomonas fuscovaginae (Prokaryotes > Bacteria > other Gammaproteobacteria > Pseudomonas)
Genes are placed on KEGG's reference pathway by orthology. The organism may not use every step.
Only part of this genome's gene assignments is listed here.
Class: Pathway map

UDP-MurNAc biosynthesis, Fru-6P => UDP-MurNAc (module M00995, complete in this genome):
(1) D-Fructose 6-phosphate => D-Glucosamine 6-phosphate. Reaction R00768.
(2) D-Glucosamine 6-phosphate => alpha-D-Glucosamine 1-phosphate. alpha-D-Glucosamine 1-phosphate <=> D-Glucosamine 6-phosphate (R02060, EC 5.4.2.10). Catalysed by phosphoglucosamine mutase: glmM (NLK61_17490).
(3) alpha-D-Glucosamine 1-phosphate => N-Acetyl-alpha-D-glucosamine 1-phosphate. Acetyl-CoA + alpha-D-Glucosamine 1-phosphate <=> CoA + N-Acetyl-alpha-D-glucosamine 1-phosphate (R05332, EC 2.3.1.157). Catalysed by bifunctional UDP-N-acetylglucosamine pyrophosphorylase / glucosamine-1-phosphate N-acetyltransferase: glmU (NLK61_13365).
(4) N-Acetyl-alpha-D-glucosamine 1-phosphate => UDP-N-acetyl-alpha-D-glucosamine. UTP + N-Acetyl-alpha-D-glucosamine 1-phosphate <=> Diphosphate + UDP-N-acetyl-alpha-D-glucosamine (R00416, EC 2.7.7.23). Catalysed by bifunctional UDP-N-acetylglucosamine pyrophosphorylase / glucosamine-1-phosphate N-acetyltransferase: glmU.
(5) UDP-N-acetyl-alpha-D-glucosamine => UDP-N-acetyl-3-(1-carboxyvinyl)-D-glucosamine. Phosphoenolpyruvate + UDP-N-acetyl-alpha-D-glucosamine <=> UDP-N-acetyl-3-(1-carboxyvinyl)-D-glucosamine + Orthophosphate (R00660, EC 2.5.1.7). Catalysed by UDP-N-acetylglucosamine 1-carboxyvinyltransferase: murA (NLK61_18320).
(6) UDP-N-acetyl-3-(1-carboxyvinyl)-D-glucosamine => UDP-N-acetylmuramate. UDP-N-acetylmuramate + NAD+ <=> UDP-N-acetyl-3-(1-carboxyvinyl)-D-glucosamine + NADH + H+ (R03191, EC 1.3.1.98). Catalysed by UDP-N-acetylmuramate dehydrogenase: murB (NLK61_05265). Alternatively: UDP-N-acetylmuramate + NADP+ <=> UDP-N-acetyl-3-(1-carboxyvinyl)-D-glucosamine + NADPH + H+ (R03192, EC 1.3.1.98). Catalysed by UDP-N-acetylmuramate dehydrogenase: murB.

UDP-Glc biosynthesis, Glc => UDP-Glc (module M00549, complete in this genome):
(1) alpha-D-Glucose => alpha-D-Glucose 6-phosphate. ATP + alpha-D-Glucose <=> ADP + alpha-D-Glucose 6-phosphate (R01786, EC 2.7.1.2). Catalysed by glucokinase: NLK61_19700.
(2) alpha-D-Glucose 6-phosphate => D-Glucose 1-phosphate. D-Glucose 1-phosphate <=> alpha-D-Glucose 6-phosphate (R00959, EC 5.4.2.2). Catalysed by phosphoglucomutase: pgm (NLK61_26720); phosphomannomutase / phosphoglucomutase: algC (NLK61_14105).
(3) D-Glucose 1-phosphate => UDP-glucose. UTP + D-Glucose 1-phosphate <=> Diphosphate + UDP-glucose (R00289, EC 2.7.7.9). Catalysed by UTP--glucose-1-phosphate uridylyltransferase: galU (NLK61_00415).

dTDP-L-Rha biosynthesis, Glc-1P => dTDP-L-Rha (module M00793, complete in this genome):
(1) D-Glucose 1-phosphate => dTDP-glucose. dTTP + D-Glucose 1-phosphate <=> Diphosphate + dTDP-glucose (R02328, EC 2.7.7.24). Catalysed by glucose-1-phosphate thymidylyltransferase: rfbA (NLK61_11940).
(2) dTDP-glucose => dTDP-4-oxo-6-deoxy-D-glucose. dTDP-glucose <=> dTDP-4-oxo-6-deoxy-D-glucose + H2O (R06513, EC 4.2.1.46). Catalysed by dTDP-glucose 4,6-dehydratase: rfbB (NLK61_11935).
(3) dTDP-4-oxo-6-deoxy-D-glucose <=> dTDP-4-dehydro-beta-L-rhamnose (R06514, EC 5.1.3.13). Catalysed by dTDP-4-dehydrorhamnose 3,5-epimerase: NLK61_21795.
(4) dTDP-4-dehydro-beta-L-rhamnose => dTDP-L-rhamnose. Reaction R02777.

CMP-KDO biosynthesis, ribulose-5P => CMP-KDO (module M00063, complete in this genome):
(1) D-Ribulose 5-phosphate => D-Arabinose 5-phosphate. Reaction R01530.
(2) D-Arabinose 5-phosphate => 3-Deoxy-D-manno-octulosonate 8-phosphate. 3-Deoxy-D-manno-octulosonate 8-phosphate + Orthophosphate <=> Phosphoenolpyruvate + D-Arabinose 5-phosphate + H2O (R03254, EC 2.5.1.55). Catalysed by 2-dehydro-3-deoxyphosphooctonate aldolase (KDO 8-P synthase): kdsA (NLK61_07220).
(3) 3-Deoxy-D-manno-octulosonate 8-phosphate => 3-Deoxy-D-manno-octulosonate. Reaction R03350.
(4) 3-Deoxy-D-manno-octulosonate => CMP-3-deoxy-D-manno-octulosonate. CTP + 3-Deoxy-D-manno-octulosonate <=> Diphosphate + CMP-3-deoxy-D-manno-octulosonate (R03351, EC 2.7.7.38). Catalysed by 3-deoxy-manno-octulosonate cytidylyltransferase (CMP-KDO synthetase): kdsB (NLK61_05275).

GDP-Man biosynthesis, Fru-6P => GDP-Man (module M01000, complete in this genome):
(1) D-Fructose 6-phosphate <=> D-Mannose 6-phosphate. Reaction R00772.
(2) D-Mannose 6-phosphate <=> D-Mannose 1-phosphate (R01818, EC 5.4.2.8). Catalysed by phosphomannomutase / phosphoglucomutase: algC.
(3) D-Mannose 1-phosphate => GDP-mannose. GTP + D-Mannose 1-phosphate <=> Diphosphate + GDP-mannose (R00885, EC 2.7.7.13). Catalysed by mannose-1-phosphate guanylyltransferase: NLK61_08940.

ADP-LDmanHep biosynthesis, sedoheptulose-7P => ADP-LDmanHep (module M00064, partly present):
(1) Sedoheptulose 7-phosphate => D-glycero-beta-D-manno-Heptose 7-phosphate. Reaction R05645.
(2) D-glycero-beta-D-manno-Heptose 7-phosphate => D-glycero-beta-D-manno-Heptose 1,7-bisphosphate. ATP + D-glycero-beta-D-manno-Heptose 7-phosphate <=> ADP + D-glycero-beta-D-manno-Heptose 1,7-bisphosphate (R05646, EC 2.7.1.167). Catalysed by D-beta-D-heptose 7-phosphate kinase / D-beta-D-heptose 1-phosphate adenosyltransferase: hldE (NLK61_10885).
(3) D-glycero-beta-D-manno-Heptose 1,7-bisphosphate => D-glycero-beta-D-manno-Heptose 1-phosphate. D-glycero-beta-D-manno-Heptose 1,7-bisphosphate + H2O <=> D-glycero-beta-D-manno-Heptose 1-phosphate + Orthophosphate (R05647, EC 3.1.3.82). Catalysed by D-glycero-D-manno-heptose 1,7-bisphosphate phosphatase: gmhB (NLK61_13230).
(4) D-glycero-beta-D-manno-Heptose 1-phosphate => ADP-D-glycero-beta-D-manno-heptose. ATP + D-glycero-beta-D-manno-Heptose 1-phosphate <=> Diphosphate + ADP-D-glycero-beta-D-manno-heptose (R05644, EC 2.7.7.70). Catalysed by D-beta-D-heptose 7-phosphate kinase / D-beta-D-heptose 1-phosphate adenosyltransferase: hldE.
(5) ADP-D-glycero-beta-D-manno-heptose => ADP-L-glycero-beta-D-manno-heptose. Reaction R05176.

CDP-Abe biosynthesis, Glc-1P => CDP-Abe (module M01030, partly present):
(1) D-Glucose 1-phosphate => CDP-glucose. CTP + D-Glucose 1-phosphate <=> Diphosphate + CDP-glucose (R00956, EC 2.7.7.33). Catalysed by glucose-1-phosphate cytidylyltransferase: rfbF (NLK61_21785).
(2) CDP-glucose => CDP-4-dehydro-6-deoxy-D-glucose. CDP-glucose <=> CDP-4-dehydro-6-deoxy-D-glucose + H2O (R02426, EC 4.2.1.45). Catalysed by CDP-glucose 4,6-dehydratase: rfbG (NLK61_21790).
(3) CDP-4-dehydro-6-deoxy-D-glucose => CDP-4-dehydro-3,6-dideoxy-D-glucose. Reaction R03391 or R03392.
(4) CDP-4-dehydro-3,6-dideoxy-D-glucose => CDP-abequose. Reaction R08711.

Further reactions:
- UDP-N-acetyl-alpha-D-glucosamine => UDP-2-acetamido-2,6-dideoxy-beta-L-arabino-hexos-4-ulose. UDP-N-acetyl-alpha-D-glucosamine <=> UDP-2-acetamido-2,6-dideoxy-beta-L-arabino-hexos-4-ulose + H2O (R09697, EC 4.2.1.115). Catalysed by UDP-N-acetylglucosamine 4,6-dehydratase: pseB (NLK61_21815).
- D-glycero-alpha-D-manno-Heptose 1,7-bisphosphate => D-glycero-alpha-D-manno-Heptose 1-phosphate. D-glycero-alpha-D-manno-Heptose 1,7-bisphosphate + H2O <=> D-glycero-alpha-D-manno-Heptose 1-phosphate + Orthophosphate (R09771, EC 3.1.3.83). Catalysed by D-glycero-D-manno-heptose 1,7-bisphosphate phosphatase: gmhB.
- N-Acetylmuramic acid 6-phosphate => N-Acetylmuramate. N-Acetylmuramic acid 6-phosphate + H2O <=> N-Acetylmuramate + Orthophosphate (R11785, EC 3.1.3.105). Catalysed by N-acetyl-D-muramate 6-phosphate phosphatase: mupP (NLK61_22465).
- UDP-N-acetyl-alpha-D-glucosamine <=> UDP-N-acetyl-D-mannosamine (R00420, EC 5.1.3.14). Catalysed by UDP-N-acetylglucosamine 2-epimerase (non-hydrolysing): wecB (NLK61_21030).
- alpha-D-Glucose 6-phosphate <=> D-Fructose 6-phosphate (R13199, EC 5.3.1.9). Catalysed by glucose-6-phosphate isomerase: pgi (NLK61_17570).

Modules complete in this genome:
- CMP-KDO biosynthesis, ribulose-5P => CMP-KDO (M00063)
- UDP-Glc biosynthesis, Glc => UDP-Glc (M00549)
- dTDP-L-Rha biosynthesis, Glc-1P => dTDP-L-Rha (M00793)
- UDP-GlcNAc biosynthesis, prokaryotes, Fru-6P => UDP-GlcNAc (M00909)
- UDP-MurNAc biosynthesis, Fru-6P => UDP-MurNAc (M00995)
- UDP-ManNAcA biosynthesis, UDP-GlcNAc => UDP-ManNAcA (M01014)
- UDP-MurNAc biosynthesis, anhMurNAc => UDP-MurNAc (M00996)
- GDP-Man biosynthesis, Fru-6P => GDP-Man (M01000)
